Fatty acid biosynthesis in Streptococcus pyogenes serotype M4 (strain MGAS10750)
Subsystem of Path2Models BMID000000140608, a genome-scale metabolic model of Streptococcus pyogenes serotype M4 (strain MGAS10750). It holds 48 reactions and 15 genes.
The model assigns no subsystems; reactions are grouped by the KEGG pathway of their KEGG reaction, so a group may be only a fragment of its pathway. Arrows are two-way because the pipeline did not curate directions.

reaction | equation | compartment | EC | gene rule | PMID
MNXR1835_i: Hexadecanoyl-[acyl-carrier protein]:malonyl-CoA C-acyltransferase(decarboxylating, oxoacyl- and enoyl-reducing) | H(+) + NADH(2-) + trans-Hexadec-2-enoyl-[acp] ⇌ NAD(+) + palmitoyl-[acyl-carrier protein] | intracellular | 1.3.1.9, 2.3.1.86 | MGAS10750_Spy1551 or MGAS10750_Spy1552 | -
MNXR36453_i: R07762 | CO(2) + 3-Oxostearoyl-[acp] + holo-[acyl-carrier protein] ⇌ carboxyacetyl-[acyl-carrier protein] + palmitoyl-[acyl-carrier protein] | intracellular | 2.3.1.179, 2.3.1.199, 2.3.1.41 | MGAS10750_Spy1548 | -
MNXR26748_i: Oleoyl-[acyl-carrier protein] hydrolase | H2O + palmitoyl-[acyl-carrier protein] ⇌ H(+) + palmitate + holo-[acyl-carrier protein] | intracellular | 2.3.1.85, 3.1.2.14 | MGAS10750_Spy0918 | -
MNXR36491_i: R08163 | stearate + holo-[acyl-carrier protein] ⇌ Octadecanoyl-[acyl-carrier protein] + H2O | intracellular | 3.1.2.14 | MGAS10750_Spy0918 | -
MNXR1839_i: R07765 | H(+) + NADH(2-) + (2E)-Octadecenoyl-[acp] ⇌ Octadecanoyl-[acyl-carrier protein] + NAD(+) | intracellular | 1.3.1.93 | MGAS10750_Spy1551 or MGAS10750_Spy1552 | -
MNXR1831_i: Tetradecanoyl-[acyl-carrier protein]:malonyl-CoA C-acyltransferase(decarboxylating, oxoacyl- and enoyl-reducing) | H(+) + NADH(2-) + trans-Tetradec-2-enoyl-[acp] ⇌ myristoyl-[acyl-carrier protein] + NAD(+) | intracellular | 1.3.1.9, 2.3.1.86 | MGAS10750_Spy1551 or MGAS10750_Spy1552 | -
MNXR26747_i: R08159 | H2O + myristoyl-[acyl-carrier protein] ⇌ H(+) + myristate + holo-[acyl-carrier protein] | intracellular | 3.1.2.14 | MGAS10750_Spy0918 | -
MNXR35767_i: Oleoyl-[acyl-carrier-protein] hydrolase | oleate + holo-[acyl-carrier protein] ⇌ Oleoyl-[acyl-carrier protein] + H2O | intracellular | 3.1.2.14 | MGAS10750_Spy0918 | -
MNXR36855_i: Dodecanoyl-[acyl-carrier-protein] hydrolase | H2O + a dodecanoyl-[acp] ⇌ H(+) + laurate + holo-[acyl-carrier protein] | intracellular | 3.1.2.14, 3.1.2.21 | MGAS10750_Spy0918 | -
MNXR35617_i: acetyl-CoA:[acyl-carrier-protein] S-acetyltransferase | CoA + acetyl-[acyl-carrier protein] ⇌ acetyl-CoA(4-) + holo-[acyl-carrier protein] | intracellular | 2.3.1.179, 2.3.1.180, 2.3.1.38, 2.3.1.41, 2.3.1.85, 2.3.1.86 | MGAS10750_Spy1554 | -
MNXR36022_i: Acyl-[acyl-carrier-protein]:malonyl-[acyl-carrier-protein] C-acyltransferase (decarboxylating) | acetyl-[acyl-carrier protein] + carboxyacetyl-[acyl-carrier protein] ⇌ acetoacetyl-[acyl-carrier protein] + CO(2) + holo-[acyl-carrier protein] | intracellular | 2.3.1.179, 2.3.1.180, 2.3.1.41, 2.3.1.85, 2.3.1.86 | MGAS10750_Spy1554 or MGAS10750_Spy1548 | -
MNXR36129_i: Tetradecanoyl-[acyl-carrier protein]:malonyl-[acyl-carrier-protein] C-acyltransferase (decarboxylating) | CO(2) + 3-oxopalmitoyl-[acyl-carrier protein] + holo-[acyl-carrier protein] ⇌ carboxyacetyl-[acyl-carrier protein] + myristoyl-[acyl-carrier protein] | intracellular | 2.3.1.179, 2.3.1.180, 2.3.1.41, 2.3.1.85, 2.3.1.86 | MGAS10750_Spy1548 | -
MNXR54913_i: dodecanoyl-[acyl-carrier-protein]:malonyl-[acyl-carrier-protein] C-acyltransferase (decarboxylating) | CO(2) + 3-Oxotetradecanoyl-[acp] + holo-[acyl-carrier protein] ⇌ carboxyacetyl-[acyl-carrier protein] + a dodecanoyl-[acp] | intracellular | 2.3.1.179, 2.3.1.180, 2.3.1.41, 2.3.1.85, 2.3.1.86 | MGAS10750_Spy1548 | -
MNXR55308_i: Dodecanoyl-[acyl-carrier protein]:malonyl-CoA C-acyltransferase(decarboxylating, oxoacyl- and enoyl-reducing) | H(+) + NADH(2-) + trans-Dodec-2-enoyl-[acp] ⇌ a dodecanoyl-[acp] + NAD(+) | intracellular | 1.3.1.9, 2.3.1.86 | MGAS10750_Spy1551 or MGAS10750_Spy1552 | -
MNXR55309_i: Dodecanoyl-[acyl-carrier protein]: malonyl-CoA C-acyltransferase(decarboxylating, oxoacyl- and enoyl-reducing and thioester-hydrolysing) | H(+) + trans-Dodec-2-enoyl-[acp] + NADPH ⇌ NADP(+) + a dodecanoyl-[acp] | intracellular | 1.3.1.10, 2.3.1.85 | MGAS10750_Spy1551 or MGAS10750_Spy1552 | -
MNXR192_i: R07763 | H(+) + 3-Oxostearoyl-[acp] + NADPH ⇌ 3-Hydroxyoctadecanoyl-[acp] + NADP(+) | intracellular | 1.1.1.100 | MGAS10750_Spy0361 or MGAS10750_Spy1549 | -
MNXR148_i: R07764 | H2O + (2E)-Octadecenoyl-[acp] ⇌ 3-Hydroxyoctadecanoyl-[acp] | intracellular | 4.2.1.134 | MGAS10750_Spy1546 | -
MNXR190_i: (3R)-3-Hydroxypalmitoyl-[acyl-carrier-protein]:NADP+ oxidoreductase | H(+) + 3-oxopalmitoyl-[acyl-carrier protein] + NADPH ⇌ (3R)-3-Hydroxypalmitoyl-[acyl-carrier protein] + NADP(+) | intracellular | 1.1.1.100, 2.3.1.85, 2.3.1.86 | MGAS10750_Spy0361 or MGAS10750_Spy1549 | -
MNXR146_i: (3R)-3-Hydroxypalmitoyl-[acyl-carrier-protein] hydro-lyase | H2O + trans-Hexadec-2-enoyl-[acp] ⇌ (3R)-3-Hydroxypalmitoyl-[acyl-carrier protein] | intracellular | 2.3.1.85, 2.3.1.86, 4.2.1.59, 4.2.1.61 | MGAS10750_Spy1546 | -
MNXR188_i: (3R)-3-Hydroxytetradecanoyl-[acyl-carrier-protein]:NADP+ oxidoreductase | H(+) + 3-Oxotetradecanoyl-[acp] + NADPH ⇌ (3R)-3-Hydroxytetradecanoyl-[acyl-carrier protein] + NADP(+) | intracellular | 1.1.1.100, 2.3.1.85, 2.3.1.86 | MGAS10750_Spy0361 or MGAS10750_Spy1549 | -
MNXR144_i: (3R)-3-Hydroxypalmitoyl-[acyl-carrier-protein] hydro-lyase | H2O + trans-Tetradec-2-enoyl-[acp] ⇌ (3R)-3-Hydroxytetradecanoyl-[acyl-carrier protein] | intracellular | 2.3.1.85, 2.3.1.86, 4.2.1.59, 4.2.1.61 | MGAS10750_Spy1546 | -
MNXR186_i: (3R)-3-Hydroxydodecanoyl-[acyl-carrier-protein]:NADP+ oxidoreductase | H(+) + 3-Oxododecanoyl-[acp] + NADPH ⇌ (R)-3-Hydroxydodecanoyl-[acp] + NADP(+) | intracellular | 1.1.1.100, 2.3.1.85, 2.3.1.86 | MGAS10750_Spy0361 or MGAS10750_Spy1549 | -
MNXR142_i: (3R)-3-Hydroxybutanoyl-[acyl-carrier-protein] hydro-lyase | H2O + trans-Dodec-2-enoyl-[acp] ⇌ (R)-3-Hydroxydodecanoyl-[acp] | intracellular | 2.3.1.85, 2.3.1.86, 4.2.1.58, 4.2.1.59, 4.2.1.60, 4.2.1.61 | MGAS10750_Spy1546 | -
MNXR185_i: (3R)-3-Hydroxydecanoyl-[acyl-carrier-protein]:NADP+ oxidoreductase | H(+) + 3-Oxodecanoyl-[acp] + NADPH ⇌ (3R)-3-Hydroxydecanoyl-[acyl-carrier protein] + NADP(+) | intracellular | 1.1.1.100, 2.3.1.85, 2.3.1.86 | MGAS10750_Spy0361 or MGAS10750_Spy1549 | -
MNXR141_i: (3R)-3-Hydroxybutanoyl-[acyl-carrier-protein] hydro-lyase | H2O + trans-Dec-2-enoyl-[acp] ⇌ (3R)-3-Hydroxydecanoyl-[acyl-carrier protein] | intracellular | 2.3.1.85, 2.3.1.86, 4.2.1.58, 4.2.1.59, 4.2.1.60, 4.2.1.61 | MGAS10750_Spy1546 | -
MNXR196_i: (3R)-3-Hydroxyoctanoyl-[acyl-carrier-protein]:NADP+ oxidoreductase | H(+) + 3-Oxooctanoyl-[acp] + NADPH ⇌ (3R)-3-Hydroxyoctanoyl-[acyl-carrier protein] + NADP(+) | intracellular | 1.1.1.100, 2.3.1.85, 2.3.1.86 | MGAS10750_Spy0361 or MGAS10750_Spy1549 | -
MNXR152_i: (3R)-3-Hydroxybutanoyl-[acyl-carrier-protein] hydro-lyase | H2O + trans-Oct-2-enoyl-[acp] ⇌ (3R)-3-Hydroxyoctanoyl-[acyl-carrier protein] | intracellular | 2.3.1.85, 2.3.1.86, 4.2.1.58, 4.2.1.59, 4.2.1.61 | MGAS10750_Spy1546 | -
MNXR195_i: (3R)-3-Hydroxyhexanoyl-[acyl-carrier-protein]:NADP+ oxidoreductase | H(+) + 3-Oxohexanoyl-[acp] + NADPH ⇌ (R)-3-Hydroxyhexanoyl-[acp] + NADP(+) | intracellular | 1.1.1.100, 2.3.1.85, 2.3.1.86 | MGAS10750_Spy0361 or MGAS10750_Spy1549 | -
MNXR151_i: (3R)-3-Hydroxybutanoyl-[acyl-carrier-protein] hydro-lyase | H2O + trans-Hex-2-enoyl-[acp] ⇌ (R)-3-Hydroxyhexanoyl-[acp] | intracellular | 2.3.1.85, 2.3.1.86, 4.2.1.58, 4.2.1.59 | MGAS10750_Spy1546 | -
MNXR15709_i: (3R)-3-Hydroxybutanoyl-[acyl-carrier protein]:NADP+ oxidoreductase | H(+) + acetoacetyl-[acyl-carrier protein] + NADPH ⇌ NADP(+) + (3R)-3-Hydroxybutanoyl-[acyl-carrier protein] | intracellular | 1.1.1.100, 2.3.1.85, 2.3.1.86 | MGAS10750_Spy0361 or MGAS10750_Spy1549 | -
MNXR7646_i: (3R)-3-Hydroxybutanoyl-[acyl-carrier-protein] hydro-lyase | H2O + But-2-enoyl-[acyl-carrier protein] ⇌ (3R)-3-Hydroxybutanoyl-[acyl-carrier protein] | intracellular | 4.2.1.58, 4.2.1.59 | MGAS10750_Spy1546 | -
MNXR1836_i: Hexadecanoyl-[acyl-carrier protein:malonyl-CoA C-acyltransferase(decarboxylating, oxoacyl- and enoyl-reducing and thioester-hydrolysing) | H(+) + trans-Hexadec-2-enoyl-[acp] + NADPH ⇌ NADP(+) + palmitoyl-[acyl-carrier protein] | intracellular | 1.3.1.10, 2.3.1.85 | MGAS10750_Spy1551 or MGAS10750_Spy1552 | -
MNXR1832_i: Tetradecanoyl-[acyl-carrier protein]:malonyl-CoA C-acyltransferase(decarboxylating, oxoacyl- and enoyl-reducing and thioester-hydrolysing) | H(+) + trans-Tetradec-2-enoyl-[acp] + NADPH ⇌ NADP(+) + myristoyl-[acyl-carrier protein] | intracellular | 1.3.1.10, 2.3.1.85 | MGAS10750_Spy1551 or MGAS10750_Spy1552 | -
MNXR1826_i: Decanoyl-[acyl-carrier protein]:malonyl-CoA C-acyltransferase(decarboxylating, oxoacyl- and enoyl-reducing and thioester-hydrolysing) | H(+) + trans-Dec-2-enoyl-[acp] + NADPH ⇌ decanoyl-[acyl-carrier protein] + NADP(+) | intracellular | 1.3.1.10, 2.3.1.85 | MGAS10750_Spy1551 or MGAS10750_Spy1552 | -
MNXR1825_i: Decanoyl-[acyl-carrier protein]:malonyl-CoA C-acyltransferase(decarboxylating, oxoacyl- and enoyl-reducing) | H(+) + NADH(2-) + trans-Dec-2-enoyl-[acp] ⇌ decanoyl-[acyl-carrier protein] + NAD(+) | intracellular | 1.3.1.9, 2.3.1.86 | MGAS10750_Spy1551 or MGAS10750_Spy1552 | -
MNXR36128_i: Decanoyl-[acyl-carrier protein]:malonyl-[acyl-carrier-protein] C-acyltransferase (decarboxylating) | CO(2) + 3-Oxododecanoyl-[acp] + holo-[acyl-carrier protein] ⇌ decanoyl-[acyl-carrier protein] + carboxyacetyl-[acyl-carrier protein] | intracellular | 2.3.1.179, 2.3.1.180, 2.3.1.41, 2.3.1.85, 2.3.1.86 | MGAS10750_Spy1548 | -
MNXR36127_i: Octanoyl-[acyl-carrier protein]:malonyl-[acyl-carrier-protein] C-acyltransferase (decarboxylating) | CO(2) + 3-Oxodecanoyl-[acp] + holo-[acyl-carrier protein] ⇌ carboxyacetyl-[acyl-carrier protein] + octanoyl-[acyl-carrier protein] | intracellular | 2.3.1.179, 2.3.1.180, 2.3.1.41, 2.3.1.85, 2.3.1.86 | MGAS10750_Spy1548 | -
MNXR36126_i: hexanoyl-[acyl-carrier protein]:malonyl-[acyl-carrier-protein] C-acyltransferase (decarboxylating) | CO(2) + 3-Oxooctanoyl-[acp] + holo-[acyl-carrier protein] ⇌ carboxyacetyl-[acyl-carrier protein] + Hexanoyl-[acp] | intracellular | 2.3.1.179, 2.3.1.180, 2.3.1.41, 2.3.1.85, 2.3.1.86 | MGAS10750_Spy1548 | -
MNXR1845_i: Hexanoyl-[acyl-carrier protein]:malonyl-CoA C-acyltransferase(decarboxylating, oxoacyl- and enoyl-reducing) | H(+) + NADH(2-) + trans-Hex-2-enoyl-[acp] ⇌ Hexanoyl-[acp] + NAD(+) | intracellular | 1.3.1.9, 2.3.1.86 | MGAS10750_Spy1551 or MGAS10750_Spy1552 | -
MNXR1846_i: Hexanoyl-[acyl-carrier protein]:oxoacyl- and enoyl-reducing and thioester-hydrolysing) | H(+) + trans-Hex-2-enoyl-[acp] + NADPH ⇌ Hexanoyl-[acp] + NADP(+) | intracellular | 1.3.1.10, 2.3.1.85 | MGAS10750_Spy1551 or MGAS10750_Spy1552 | -
MNXR1848_i: Octanoyl-[acyl-carrier protein]:malonyl-CoA C-acyltransferase(decarboxylating, oxoacyl- and enoyl-reducing and thioester-hydrolysing) | H(+) + trans-Oct-2-enoyl-[acp] + NADPH ⇌ NADP(+) + octanoyl-[acyl-carrier protein] | intracellular | 1.3.1.10, 2.3.1.85 | MGAS10750_Spy1551 or MGAS10750_Spy1552 | -
MNXR1844_i: Butyryl-[acyl-carrier protein]:malonyl-CoA C-acyltransferase(decarboxylating, oxoacyl- and enoyl-reducing and thioester-hydrolysing) | H(+) + But-2-enoyl-[acyl-carrier protein] + NADPH ⇌ Butyryl-[acp] + NADP(+) | intracellular | 1.3.1.10 | MGAS10750_Spy1551 or MGAS10750_Spy1552 | -
MNXR1843_i: Butyryl-[acyl-carrier protein]:malonyl-CoA C-acyltransferase(decarboxylating, oxoacyl- and enoyl-reducing) | H(+) + NADH(2-) + But-2-enoyl-[acyl-carrier protein] ⇌ Butyryl-[acp] + NAD(+) | intracellular | 1.3.1.9, 2.3.1.86 | MGAS10750_Spy1551 or MGAS10750_Spy1552 | -
MNXR36125_i: butyryl-[acyl-carrier protein]:malonyl-[acyl-carrier-protein] C-acyltransferase (decarboxylating) | CO(2) + 3-Oxohexanoyl-[acp] + holo-[acyl-carrier protein] ⇌ carboxyacetyl-[acyl-carrier protein] + Butyryl-[acp] | intracellular | 2.3.1.179, 2.3.1.180, 2.3.1.41, 2.3.1.85, 2.3.1.86 | MGAS10750_Spy1548 | -
MNXR35619_i: Malonyl-CoA:[acyl-carrier-protein] S-malonyltransferase | CoA + carboxyacetyl-[acyl-carrier protein] ⇌ malonyl-CoA(5-) + holo-[acyl-carrier protein] | intracellular | 2.3.1.0, 2.3.1.39, 2.3.1.85, 2.3.1.86 | MGAS10750_Spy1550 | -
MNXR358_i: Acetyl-CoA:carbon-dioxide ligase (ADP-forming) | H(+) + malonyl-CoA(5-) + ADP + phosphate ⇌ acetyl-CoA(4-) + ATP + bicarbonate | intracellular | 6.4.1.2 | MGAS10750_Spy1543 or MGAS10750_Spy1544 or MGAS10750_Spy1545 or MGAS10750_Spy1547 | -
MNXR1847_i: Octanoyl-[acyl-carrier protein]:malonyl-CoA C-acyltransferase(decarboxylating, oxoacyl- and enoyl-reducing) | H(+) + NADH(2-) + trans-Oct-2-enoyl-[acp] ⇌ NAD(+) + octanoyl-[acyl-carrier protein] | intracellular | 1.3.1.9, 2.3.1.86 | MGAS10750_Spy1551 or MGAS10750_Spy1552 | -
MNXR2003_i: Palmitate:CoA ligase (AMP-forming) | diphosphate(3-) + AMP + palmitoyl-CoA ⇌ palmitate + CoA + ATP | intracellular | 6.2.1.12, 6.2.1.3 | MGAS10750_Spy0453 or MetaCyc_GI3S_504_MONOMER | -

Genes: MGAS10750_Spy1551, MGAS10750_Spy1552, MGAS10750_Spy1546, MGAS10750_Spy1548, MGAS10750_Spy0361, MGAS10750_Spy1549, MGAS10750_Spy0918, MGAS10750_Spy1554, MGAS10750_Spy1550, MGAS10750_Spy0453, MetaCyc_GI3S_504_MONOMER, MGAS10750_Spy1543, MGAS10750_Spy1544, MGAS10750_Spy1545, MGAS10750_Spy1547